One subsystem of Lactobacillus taiwanensis strain 601b (Tjmoutinho/Lactobacillus), a genome-scale metabolic model of Lactobacillus taiwanensis: 14 reactions and 12 genes.
The model file names no subsystems; reactions are grouped by the subsystem or pathway that their identifiers have in BiGG, VMH, KEGG or MetaCyc, so a group may be only a fragment of its pathway.

- CDPparatose <=> CDPtyvelose in the cytosol. CDP-3,6-dideoxy-D-glucose 2-epimerase (EC 5.1.3.10), encoded by 508451_._9_._peg_._1987.
- H2O + N-Acetyl-D-glucosamine 6-phosphate <=> Acetate + D-Glucosamine phosphate in the cytosol. N-Acetyl-D-glucosamine-6-phosphate amidohydrolase (EC 3.5.1.25), encoded by 508451_._9_._peg_._1706.
- H2O + D-Glucosamine phosphate => NH3 + D-fructose-6-phosphate in the cytosol. D-glucosamine-6-phosphate aminohydrolase (ketol isomerizing) (EC 3.5.99.6), encoded by 508451_._9_._peg_._451.
- D-Glucosamine1-phosphate <=> D-Glucosamine phosphate in the cytosol. D-Glucosamine 1-phosphate 1,6-phosphomutase (EC 5.4.2.10), encoded by 508451_._9_._peg_._1300.
- N-Acetyl-D-glucosamine 6-phosphate <=> N-Acetylmannosamine 6-phosphate in the cytosol. N-Acetyl-D-glucosamine 6-phosphate 2-epimerase (EC 5.1.3.9), encoded by 508451_._9_._peg_._2251.
- ATP + N-Acetyl-D-mannosamine <=> ADP + H+ + N-Acetylmannosamine 6-phosphate in the cytosol. ATP:N-acyl-D-mannosamine 6-phosphotransferase (EC 2.7.1.60), encoded by 508451_._9_._peg_._1608.
- NADP + UDP-MurNAc <=> NADPH + H+ + UDP-N-acetylglucosamine enolpyruvate in the cytosol. UDP-N-acetylmuramate:NADP+ oxidoreductase (EC 1.1.1.158, 1.3.1.98), encoded by 508451_._9_._peg_._1307.
- UDP-N-acetylglucosamine + Phosphoenolpyruvate <=> Phosphate + UDP-N-acetylglucosamine enolpyruvate in the cytosol. Phosphoenolpyruvate:UDP-N-acetyl-D-glucosamine 1-carboxyvinyl-transferase (EC 2.5.1.7), encoded by 508451_._9_._peg_._1578.
- Acetyl-CoA + D-Glucosamine1-phosphate => CoA + H+ + N-Acetyl-D-glucosamine1-phosphate in the cytosol. Acetyl-CoA:D-glucosamine-1-phosphate N-acetyltransferase (EC 2.3.1.157), encoded by 508451_._9_._peg_._1594 and 508451_._9_._peg_._1594.
- UTP + N-Acetyl-D-glucosamine1-phosphate <=> PPi + UDP-N-acetylglucosamine in the cytosol. UTP:N-acetyl-alpha-D-glucosamine-1-phosphate uridylyltransferase (EC 2.7.7.23), encoded by 508451_._9_._peg_._1594 and 508451_._9_._peg_._1594.
- H2O + UDP-N-acetylglucosamine => UDP + N-Acetyl-D-mannosamine in the cytosol. UDP-N-acetyl-D-glucosamine 2-epimerase (EC 3.2.1.183, 5.1.3.14), encoded by 508451_._9_._peg_._1987.
- UDP-N-acetylglucosamine <=> UDP-N-acetyl-D-galactosamine in the cytosol. UDP-N-acetyl-D-glucosamine 4-epimerase (EC 5.1.3.2, 5.1.3.7), encoded by 508451_._9_._peg_._1341 or 508451_._9_._peg_._854.
- UDP-N-acetylglucosamine <=> UDP-N-acetyl-D-mannosamine in the cytosol. UDP-N-acetyl-D-glucosamine 2-epimerase (EC 5.1.3.14), encoded by 508451_._9_._peg_._1987.
- ATP + D-Galacturonate <=> ADP + H+ + D-Galacturonate 1-phosphate in the cytosol. ATP:D-galacturonate 1-phosphotransferase (EC 2.7.1.44), encoded by 508451_._9_._peg_._770.

Subsystem: Amino sugar and nucleotide sugar metabolism